Purine metabolism - Paenarthrobacter sp. R1
KEGG pathway phrz00230
Organism: Paenarthrobacter sp. R1 (Prokaryotes > Bacteria > Actinomycetota > Paenarthrobacter)
Genes are placed on KEGG's reference pathway by orthology. The organism may not use every step.
Only part of this genome's gene assignments is listed here.
Class: Metabolism > Nucleotide metabolism

[De novo purine biosynthesis, PRPP + glutamine => IMP (module M00048, complete in this genome)]
(1) 5-Phospho-alpha-D-ribose 1-diphosphate + L-Glutamine => 5-Phosphoribosylamine. 5-Phosphoribosylamine + Diphosphate + L-Glutamate <=> L-Glutamine + 5-Phospho-alpha-D-ribose 1-diphosphate + H2O (R01072, EC 2.4.2.14). Catalysed by amidophosphoribosyltransferase: purF (QN084_07400).
(2) 5-Phosphoribosylamine => 5'-Phosphoribosylglycinamide. ATP + 5-Phosphoribosylamine + Glycine <=> ADP + Orthophosphate + 5'-Phosphoribosylglycinamide (R04144, EC 6.3.4.13). Catalysed by phosphoribosylamine---glycine ligase: purD (QN084_06795).
(3) 5'-Phosphoribosylglycinamide => 5'-Phosphoribosyl-N-formylglycinamide. 10-Formyltetrahydrofolate + 5'-Phosphoribosylglycinamide <=> Tetrahydrofolate + 5'-Phosphoribosyl-N-formylglycinamide (R04325, EC 2.1.2.2). Catalysed by phosphoribosylglycinamide formyltransferase 1: purN (QN084_17420).
(4) 5'-Phosphoribosyl-N-formylglycinamide => 2-(Formamido)-N1-(5'-phosphoribosyl)acetamidine. ATP + 5'-Phosphoribosyl-N-formylglycinamide + L-Glutamine + H2O <=> ADP + Orthophosphate + 2-(Formamido)-N1-(5'-phosphoribosyl)acetamidine + L-Glutamate (R04463, EC 6.3.5.3). Catalysed by phosphoribosylformylglycinamidine synthase subunit PurS: purS (QN084_14470); phosphoribosylformylglycinamidine synthase subunit PurQ / glutaminase: purQ (QN084_14465); phosphoribosylformylglycinamidine synthase subunit PurL: purL (QN084_14460).
(5) 2-(Formamido)-N1-(5'-phosphoribosyl)acetamidine => Aminoimidazole ribotide. ATP + 2-(Formamido)-N1-(5'-phosphoribosyl)acetamidine <=> ADP + Orthophosphate + Aminoimidazole ribotide (R04208, EC 6.3.3.1). Catalysed by phosphoribosylformylglycinamidine cyclo-ligase: purM (QN084_07405).
(6) Aminoimidazole ribotide => 5-Carboxyamino-1-(5-phospho-D-ribosyl)imidazole. ATP + Aminoimidazole ribotide + HCO3- <=> ADP + Orthophosphate + 5-Carboxyamino-1-(5-phospho-D-ribosyl)imidazole (R07404, EC 6.3.4.18). Catalysed by 5-(carboxyamino)imidazole ribonucleotide synthase: QN084_17930.
(7) 5-Carboxyamino-1-(5-phospho-D-ribosyl)imidazole <=> 1-(5-Phospho-D-ribosyl)-5-amino-4-imidazolecarboxylate (R07405, EC 5.4.99.18). Catalysed by 5-(carboxyamino)imidazole ribonucleotide mutase: purE (QN084_17925).
(8) 1-(5-Phospho-D-ribosyl)-5-amino-4-imidazolecarboxylate <=> 1-(5'-Phosphoribosyl)-5-amino-4-(N-succinocarboxamide)-imidazole. ATP + 1-(5-Phospho-D-ribosyl)-5-amino-4-imidazolecarboxylate + L-Aspartate <=> ADP + Orthophosphate + 1-(5'-Phosphoribosyl)-5-amino-4-(N-succinocarboxamide)-imidazole (R04591, EC 6.3.2.6). Catalysed by phosphoribosylaminoimidazole-succinocarboxamide synthase: QN084_06790.
(9) 1-(5'-Phosphoribosyl)-5-amino-4-(N-succinocarboxamide)-imidazole <=> 1-(5'-Phosphoribosyl)-5-amino-4-imidazolecarboxamide. 1-(5'-Phosphoribosyl)-5-amino-4-(N-succinocarboxamide)-imidazole <=> Fumarate + 1-(5'-Phosphoribosyl)-5-amino-4-imidazolecarboxamide (R04559, EC 4.3.2.2). Catalysed by adenylosuccinate lyase: purB (QN084_09155).
(10) 1-(5'-Phosphoribosyl)-5-amino-4-imidazolecarboxamide => 1-(5'-Phosphoribosyl)-5-formamido-4-imidazolecarboxamide. 10-Formyltetrahydrofolate + 1-(5'-Phosphoribosyl)-5-amino-4-imidazolecarboxamide <=> Tetrahydrofolate + 1-(5'-Phosphoribosyl)-5-formamido-4-imidazolecarboxamide (R04560, EC 2.1.2.3). Catalysed by phosphoribosylaminoimidazolecarboxamide formyltransferase / IMP cyclohydrolase: purH (QN084_17445).
(11) 1-(5'-Phosphoribosyl)-5-formamido-4-imidazolecarboxamide <=> IMP. IMP + H2O <=> 1-(5'-Phosphoribosyl)-5-formamido-4-imidazolecarboxamide (R01127, EC 3.5.4.10). Catalysed by phosphoribosylaminoimidazolecarboxamide formyltransferase / IMP cyclohydrolase: purH.

[Guanine ribonucleotide biosynthesis, IMP => GDP,GTP (module M00050, complete in this genome)]
(1) IMP => Xanthosine 5'-phosphate. IMP + NAD+ + H2O <=> Xanthosine 5'-phosphate + NADH + H+ (R01130, EC 1.1.1.205). Catalysed by IMP dehydrogenase: QN084_04220, guaB (QN084_04230).
(2) Xanthosine 5'-phosphate => GMP. ATP + Xanthosine 5'-phosphate + Ammonia <=> AMP + Diphosphate + GMP (R01230, EC 6.3.5.2). Catalysed by GMP synthase (glutamine-hydrolysing): guaA (QN084_04180), QN084_06955. Alternatively: ATP + Xanthosine 5'-phosphate + L-Glutamine + H2O <=> AMP + Diphosphate + GMP + L-Glutamate (R01231, EC 6.3.5.2). Catalysed by GMP synthase (glutamine-hydrolysing): guaA, QN084_06955.
(3) GMP <=> GDP. ATP + GMP <=> ADP + GDP (R00332, EC 2.7.4.8). Catalysed by guanylate kinase: gmk (QN084_00085).
(4) GDP <=> GTP. ATP + GDP <=> ADP + GTP (R00330, EC 2.7.4.6). Catalysed by nucleoside-diphosphate kinase: ndk (QN084_00580).

[Adenine ribonucleotide biosynthesis, IMP => ADP,ATP (module M00049, complete in this genome)]
(1) IMP => N6-(1,2-Dicarboxyethyl)-AMP. GTP + IMP + L-Aspartate <=> GDP + Orthophosphate + N6-(1,2-Dicarboxyethyl)-AMP (R01135, EC 6.3.4.4). Catalysed by adenylosuccinate synthase: QN084_14240.
(2) N6-(1,2-Dicarboxyethyl)-AMP => AMP. N6-(1,2-Dicarboxyethyl)-AMP <=> Fumarate + AMP (R01083, EC 4.3.2.2). Catalysed by adenylosuccinate lyase: purB.
(3) AMP <=> ADP. ATP + AMP <=> 2 ADP (R00127, EC 2.7.4.3). Catalysed by adenylate kinase: QN084_04530, QN084_06995.
(4) ADP <=> ATP. ATP + NDP <=> ADP + Nucleoside triphosphate (R00331, EC 2.7.4.6). Catalysed by nucleoside-diphosphate kinase: ndk.

[Deoxyribonucleotide biosynthesis, ADP/GDP/CDP/UDP => dATP/dGTP/dCTP/dUTP (module M00053, complete in this genome)]
(1) ADP => dADP. dADP + Thioredoxin disulfide + H2O <=> Thioredoxin + ADP (R02017, EC 1.17.4.1). Catalysed by ribonucleoside-diphosphate reductase alpha chain: nrdE (QN084_00430); ribonucleoside-diphosphate reductase beta chain: nrdF (QN084_00420).
(2) dADP <=> dATP. ATP + dADP <=> ADP + dATP (R01137, EC 2.7.4.6). Catalysed by nucleoside-diphosphate kinase: ndk.
(3) New starting compound: GDP => dGDP. dGDP + Thioredoxin disulfide + H2O <=> GDP + Thioredoxin (R02019, EC 1.17.4.1). Catalysed by ribonucleoside-diphosphate reductase alpha chain: nrdE; ribonucleoside-diphosphate reductase beta chain: nrdF.
(4) dGDP <=> dGTP. ATP + dGDP <=> ADP + dGTP (R01857, EC 2.7.4.6). Catalysed by nucleoside-diphosphate kinase: ndk.
(5) New starting compound: CDP => dCDP. dCDP + Thioredoxin disulfide + H2O <=> Thioredoxin + CDP (R02024, EC 1.17.4.1). Catalysed by ribonucleoside-diphosphate reductase alpha chain: nrdE; ribonucleoside-diphosphate reductase beta chain: nrdF.
(6) dCDP => dCTP. ATP + dCDP <=> ADP + dCTP (R02326, EC 2.7.4.6). Catalysed by nucleoside-diphosphate kinase: ndk.
(7) New starting compound: UDP => dUDP. dUDP + Thioredoxin disulfide + H2O <=> Thioredoxin + UDP (R02018, EC 1.17.4.1). Catalysed by ribonucleoside-diphosphate reductase alpha chain: nrdE; ribonucleoside-diphosphate reductase beta chain: nrdF.
(8) dUDP => dUTP. ATP + dUDP <=> ADP + dUTP (R02331, EC 2.7.4.6). Catalysed by nucleoside-diphosphate kinase: ndk.

[Purine degradation, xanthine => urea (module M00546, partly present)]
(1) Xanthine => Urate. Reaction R02103 or R02107.
(2) Urate => 5-Hydroxyisourate. Urate + Oxygen + H2O <=> 5-Hydroxyisourate + Hydrogen peroxide (R02106, EC 1.7.3.3). Catalysed by urate oxidase: pucL (QN084_06890).
(3) 5-Hydroxyisourate => 5-Hydroxy-2-oxo-4-ureido-2,5-dihydro-1H-imidazole-5-carboxylate. 5-Hydroxyisourate + H2O <=> 5-Hydroxy-2-oxo-4-ureido-2,5-dihydro-1H-imidazole-5-carboxylate (R06601, EC 3.5.2.17). Catalysed by 5-hydroxyisourate hydrolase: uraH (QN084_07390).
(4) 5-Hydroxy-2-oxo-4-ureido-2,5-dihydro-1H-imidazole-5-carboxylate => (S)-Allantoin. 5-Hydroxy-2-oxo-4-ureido-2,5-dihydro-1H-imidazole-5-carboxylate <=> (S)-Allantoin + CO2 (R06604, EC 4.1.1.97). Catalysed by 2-oxo-4-hydroxy-4-carboxy-5-ureidoimidazoline decarboxylase: uraD (QN084_07385).
(5) (S)-Allantoin <=> Allantoate. (S)-Allantoin + H2O <=> Allantoate (R02425, EC 3.5.2.5). Catalysed by allantoinase: allB (QN084_07325).
(6) Allantoate <=> Urea. Reaction R02422.

[Adenine ribonucleotide degradation, AMP => Urate (module M00958, partly present)]
(1) AMP => IMP. Reaction R00181.
(2) IMP => Inosine. IMP + H2O <=> Inosine + Orthophosphate (R01126, EC 3.1.3.5). Catalysed by 5'-nucleotidase: QN084_15315, QN084_15895; 5'-nucleotidase: QN084_14205.
(3) From the substrate of step 1: AMP => Adenosine. AMP + H2O <=> Adenosine + Orthophosphate (R00183, EC 3.1.3.5). Catalysed by 5'-nucleotidase: QN084_15315, QN084_15895; 5'-nucleotidase: QN084_14205.
(4) Adenosine => Inosine. Adenosine + H2O <=> Inosine + Ammonia (R01560, EC 3.5.4.4). Catalysed by adenosine deaminase: QN084_17715; purine-nucleoside/S-methyl-5'-thioadenosine phosphorylase / adenosine deaminase: QN084_19750.
(5) Inosine <=> Hypoxanthine. Inosine + Orthophosphate <=> Hypoxanthine + alpha-D-Ribose 1-phosphate (R01863, EC 2.4.2.1). Catalysed by purine-nucleoside phosphorylase: QN084_18295; purine-nucleoside/S-methyl-5'-thioadenosine phosphorylase / adenosine deaminase: QN084_19750.
(6) Hypoxanthine => Xanthine. Reaction R01768 or R01769.
(7) Xanthine => Urate. Reaction R02103 or R02107.

[Guanine ribonucleotide degradation, GMP => Urate (module M00959, partly present)]
(1) GMP => Guanosine. GMP + H2O <=> Guanosine + Orthophosphate (R01227, EC 3.1.3.5). Catalysed by 5'-nucleotidase: QN084_15315, QN084_15895; 5'-nucleotidase: QN084_14205.
(2) Guanosine <=> Guanine. Guanosine + Orthophosphate <=> Guanine + alpha-D-Ribose 1-phosphate (R02147, EC 2.4.2.1). Catalysed by purine-nucleoside phosphorylase: QN084_18295; purine-nucleoside/S-methyl-5'-thioadenosine phosphorylase / adenosine deaminase: QN084_19750.
(3) Guanine => Xanthine. Guanine + H2O <=> Xanthine + Ammonia (R01676, EC 3.5.4.3). Catalysed by guanine deaminase: QN084_06870, QN084_19035.
(4) Xanthine => Urate. Reaction R02103 or R02107.

[Further reactions]
D-Ribose 5-phosphate => 5-Phospho-alpha-D-ribose 1-diphosphate. ATP + D-Ribose 5-phosphate <=> AMP + 5-Phospho-alpha-D-ribose 1-diphosphate (R01049, EC 2.7.6.1). Catalysed by ribose-phosphate pyrophosphokinase: QN084_18080.
Adenine => Hypoxanthine. Adenine + H2O <=> Hypoxanthine + Ammonia (R01244, EC 3.5.4.2). Catalysed by adenine deaminase: QN084_17175.
Hypoxanthine => IMP. IMP + Diphosphate <=> Hypoxanthine + 5-Phospho-alpha-D-ribose 1-diphosphate (R01132, EC 2.4.2.8). Catalysed by hypoxanthine phosphoribosyltransferase: hpt (QN084_11370).
Adenine <=> Deoxyadenosine. Deoxyadenosine + Orthophosphate <=> Adenine + 2-Deoxy-D-ribose 1-phosphate (R02557, EC 2.4.2.1). Catalysed by purine-nucleoside phosphorylase: QN084_18295.
dAMP <=> dADP. ATP + dAMP <=> ADP + dADP (R01547, EC 2.7.4.3). Catalysed by adenylate kinase: QN084_04530, QN084_06995.
dAMP <=> Deoxyadenosine. dAMP + H2O <=> Deoxyadenosine + Orthophosphate (R02088, EC 3.1.3.5). Catalysed by 5'-nucleotidase: QN084_15315, QN084_15895; 5'-nucleotidase: QN084_14205.
Deoxyadenosine => Deoxyinosine. Deoxyadenosine + H2O <=> Deoxyinosine + Ammonia (R02556, EC 3.5.4.4). Catalysed by adenosine deaminase: QN084_17715.
Deoxyinosine <=> Hypoxanthine. Deoxyinosine + Orthophosphate <=> Hypoxanthine + 2-Deoxy-D-ribose 1-phosphate (R02748, EC 2.4.2.1). Catalysed by purine-nucleoside phosphorylase: QN084_18295.
Inosine => Hypoxanthine. Inosine + H2O <=> Hypoxanthine + D-Ribose (R01770, EC 3.2.2.2). Catalysed by inosine/uridine nucleosidase: QN084_07980.
Adenosine <=> Adenine. Adenosine + Orthophosphate <=> Adenine + alpha-D-Ribose 1-phosphate (R01561, EC 2.4.2.1). Catalysed by purine-nucleoside phosphorylase: QN084_18295; purine-nucleoside/S-methyl-5'-thioadenosine phosphorylase / adenosine deaminase: QN084_19750.
Xanthine => Xanthosine 5'-phosphate. Xanthosine 5'-phosphate + Diphosphate <=> Xanthine + 5-Phospho-alpha-D-ribose 1-diphosphate (R02142, EC 2.4.2.8). Catalysed by hypoxanthine phosphoribosyltransferase: hpt.
Xanthosine 5'-phosphate => Xanthosine. Xanthosine 5'-phosphate + H2O <=> Xanthosine + Orthophosphate (R02719, EC 3.1.3.5). Catalysed by 5'-nucleotidase: QN084_15315, QN084_15895; 5'-nucleotidase: QN084_14205.
Xanthosine <=> Xanthine. Xanthosine + Orthophosphate <=> Xanthine + alpha-D-Ribose 1-phosphate (R02297, EC 2.4.2.1). Catalysed by purine-nucleoside phosphorylase: QN084_18295.
(S)-Allantoin <=> (R)(-)-Allantoin (R03925, EC 5.1.99.3). Catalysed by allantoin racemase: QN084_06825, QN084_09555.
(S)-Ureidoglycine => (S)-Ureidoglycolate. (S)-Ureidoglycine + H2O <=> (S)-Ureidoglycolate + Ammonia (R05554, EC 3.5.3.26). Catalysed by (S)-ureidoglycine aminohydrolase: QN084_06920.
Urea => HCO3- + Ammonia. Urea + 2 H2O <=> HCO3- + 2 Ammonia (R13420, EC 3.5.1.5). Catalysed by urease subunit alpha: ureC (QN084_11835); urease subunit beta: QN084_11830; urease subunit gamma: QN084_11825.
ADP => P1,P4-Bis(5'-adenosyl)tetraphosphate. ADP + ATP <=> Orthophosphate + P1,P4-Bis(5'-adenosyl)tetraphosphate (R00126, EC 2.7.7.53). Catalysed by ATP adenylyltransferase: QN084_00315.
ATP => 3',5'-Cyclic AMP. ATP <=> 3',5'-Cyclic AMP + Diphosphate (R00089, EC 4.6.1.1). Catalysed by adenylate cyclase: QN084_18390.
3',5'-Cyclic AMP => AMP. 3',5'-Cyclic AMP + H2O <=> AMP (R00191, EC 3.1.4.53). Catalysed by 3',5'-cyclic-AMP phosphodiesterase: QN084_14625.
Guanine => GMP. GMP + Diphosphate <=> Guanine + 5-Phospho-alpha-D-ribose 1-diphosphate (R01229, EC 2.4.2.8). Catalysed by hypoxanthine phosphoribosyltransferase: hpt.
dGTP => dGMP. dGTP + H2O <=> dGMP + Diphosphate (R01855, EC 3.6.1.-). Catalysed by XTP/dITP diphosphohydrolase: rdgB (QN084_02700).
dGMP <=> Deoxyguanosine. dGMP + H2O <=> Deoxyguanosine + Orthophosphate (R01968, EC 3.1.3.5). Catalysed by 5'-nucleotidase: QN084_15315, QN084_15895; 5'-nucleotidase: QN084_14205.
dGMP <=> dGDP. ATP + dGMP <=> ADP + dGDP (R02090, EC 2.7.4.8). Catalysed by guanylate kinase: gmk.
N6-Succino-2-amino-2'-deoxyadenylate => dZMP. N6-Succino-2-amino-2'-deoxyadenylate <=> dZMP + Fumarate (R12851, EC 4.3.2.2). Catalysed by adenylosuccinate lyase: purB.
dZMP => dZDP. dZMP + ATP <=> dZDP + ADP (R12852, EC 2.7.4.8). Catalysed by guanylate kinase: gmk.
dZDP => dZTP. dZDP + ATP <=> dZTP + ADP (R12853, EC 2.7.4.6). Catalysed by nucleoside-diphosphate kinase: ndk.
Deoxyguanosine <=> Guanine. Deoxyguanosine + Orthophosphate <=> Guanine + 2-Deoxy-D-ribose 1-phosphate (R01969, EC 2.4.2.1). Catalysed by purine-nucleoside phosphorylase: QN084_18295.
dGTP => Deoxyguanosine. dGTP + H2O <=> Deoxyguanosine + Triphosphate (R01856, EC 3.1.5.1). Catalysed by dGTPase: QN084_18675.
GTP => Guanosine 3'-diphosphate 5'-triphosphate. ATP + GTP <=> AMP + Guanosine 3'-diphosphate 5'-triphosphate (R00429, EC 2.7.6.5). Catalysed by GTP diphosphokinase / guanosine-3',5'-bis(diphosphate) 3'-diphosphatase: QN084_00240; GTP pyrophosphokinase: QN084_11075.
Guanosine 3'-diphosphate 5'-triphosphate <=> Guanosine 3',5'-bis(diphosphate). Guanosine 3'-diphosphate 5'-triphosphate + H2O <=> Guanosine 3',5'-bis(diphosphate) + Orthophosphate (R03409, EC 3.6.1.11, 3.6.1.40). Catalysed by exopolyphosphatase / guanosine-5'-triphosphate,3'-diphosphate pyrophosphatase: QN084_06040, QN084_17740.
Guanosine 3',5'-bis(diphosphate) <=> GDP. Guanosine 3',5'-bis(diphosphate) + H2O <=> GDP + Diphosphate (R00336, EC 3.1.7.2). Catalysed by GTP diphosphokinase / guanosine-3',5'-bis(diphosphate) 3'-diphosphatase: QN084_00240.
GTP => 3',5'-Cyclic GMP. GTP <=> 3',5'-Cyclic GMP + Diphosphate (R00434, EC 4.6.1.1). Catalysed by adenylate cyclase: QN084_18390.
IDP <=> ITP. ATP + IDP <=> ADP + ITP (R00722, EC 2.7.4.6). Catalysed by nucleoside-diphosphate kinase: ndk.
ITP => IMP. ITP + H2O <=> IMP + Diphosphate (R00720, EC 3.6.1.66). Catalysed by XTP/dITP diphosphohydrolase: rdgB.
alpha-D-Ribose 1-phosphate <=> D-Ribose 5-phosphate (R01057, EC 5.4.2.2). Catalysed by phosphoglucomutase: pgm (QN084_11175).
XTP => Xanthosine 5'-phosphate. XTP + H2O <=> Xanthosine 5'-phosphate + Diphosphate (R02720, EC 3.6.1.66). Catalysed by XTP/dITP diphosphohydrolase: rdgB.
dIDP <=> dITP. ATP + dIDP <=> ADP + dITP (R03530, EC 2.7.4.6). Catalysed by nucleoside-diphosphate kinase: ndk.
dITP => 2'-Deoxyinosine 5'-phosphate. dITP + H2O <=> 2'-Deoxyinosine 5'-phosphate + Diphosphate (R03531, EC 3.6.1.66). Catalysed by XTP/dITP diphosphohydrolase: rdgB.
Sulfate => Adenylyl sulfate. ATP + Sulfate <=> Diphosphate + Adenylyl sulfate (R00529, EC 2.7.7.4). Catalysed by sulfate adenylyltransferase subunit 1: QN084_05260; sulfate adenylyltransferase subunit 2: cysD (QN084_05265).
Adenylyl sulfate => P1,P4-Bis(5'-adenosyl)tetraphosphate. Adenylyl sulfate + ATP <=> Sulfate + P1,P4-Bis(5'-adenosyl)tetraphosphate (R01618, EC 2.7.7.53). Catalysed by ATP adenylyltransferase: QN084_00315.

[Modules complete in this genome]
De novo purine biosynthesis, PRPP + glutamine => IMP (M00048)
Adenine ribonucleotide biosynthesis, IMP => ADP,ATP (M00049)
Guanine ribonucleotide biosynthesis, IMP => GDP,GTP (M00050)
Deoxyribonucleotide biosynthesis, ADP/GDP/CDP/UDP => dATP/dGTP/dCTP/dUTP (M00053)
PRPP biosynthesis, ribose-5P => PRPP (M00005)
